minimal_trustworthy_baseline_v2_T0 (nk17111025-hub/ATCC23270-GEM), a genome-scale metabolic model of an organism or community that the file does not name: subsystems with one or two reactions
The model file names no subsystems; reactions are grouped by the subsystem or pathway that their identifiers have in BiGG, VMH, KEGG or MetaCyc, so a group may be only a fragment of its pathway.

Methane metabolism
1. formate dehydrogenase, EC 1.2.1.2
   Formate + NAD -> CO2 + NADH  (cytoplasm)

Biomass and maintenance functions
1. ATP maintenance requirement, EC 3.6.1.15, 3.6.1.3, 3.6.1.5
   H2O + ATP -> H+ + Orthophosphate + ADP  (cytoplasm)

Transport, Outer Membrane
1. hco3 transport
   H2CO3 [extracellular] <-> H2CO3 [periplasm]
2. n2 transport
   N2 [extracellular] <-> N2 [periplasm]

Transport, Inner Membrane
1. h2o transport (citoplasm)
   H2O [periplasm] <-> H2O [cytoplasm]
2. h2 transport (citoplasm)
   H2 [periplasm] <-> H2 [cytoplasm]

Pyruvate metabolism
1. acetyl-CoA synthetase, EC 6.2.1.1
   ATP + Acetate + CoA -> Pyrophosphate + Acetyl-CoA + AMP  (cytoplasm)

ROS Detoxification
1. catalase, EC 1.11.1.21, 1.11.1.6
   2 H2O2 <-> 2 H2O + O2  (cytoplasm)

Calvin cycle/Pentose phosphate pathway
1. Phosphoribulokinase, EC 2.7.1.19
   ATP + D-Ribulose_5-phosphate -> H+ + ADP + D-Ribulose-bisphosphate  (cytoplasm)

COA SYNTHESIS
1. pantetheine-phosphate adenylyltransferase
   H+ + ATP + Pantetheine_4'-phosphate <-> Pyrophosphate + Dephospho-CoA  (cytoplasm)

Vitamin B12 metabolism
1. uroporphyrinogen methyltransferase
   S-Adenosyl-L-methionine + Uroporphyrinogen_III <-> H+ + S-Adenosyl-L-homocysteine + Precorrin_1  (cytoplasm)

Fructose and mannose metabolism
1. Phosphomannomutase, EC 2.7.7.13
   2 H+ + GTP + D-Mannose_1-phosphate -> Pyrophosphate + GDPmannose  (cytoplasm)
2. GDP-L-fucose synthase, EC 1.1.1.271
   H+ + NADPH + GDP-4-Dehydro-6-deoxy-D-mannose -> NADP + GDP-L-fucose  (cytoplasm)

Butanoate metabolism
1. HCO3 equilibration reaction, EC 4.2.1.1
   H2O + CO2 <-> H+ + HCO3  (cytoplasm)

Nucleotides
1. sulfate adenylate transferase, EC 2.7.7.4
   H+ + ATP + Sulfate -> Pyrophosphate + Adenylylsulfate  (cytoplasm)

Galactose metabolism
1. UTP-glucose-1-phosphate uridylyltransferase
   H+ + UTP + alpha-D-Glucose_1-phosphate -> Pyrophosphate + UDPglucose  (cytoplasm)

Glyoxylate Metabolism
1. glyoxalate carboligase, EC 4.1.1.47
   H+ + 2 Glyoxylate <-> CO2 + Tartronate_semialdehyde  (cytoplasm)
2. glycerate kinase, EC 2.7.1.31
   ATP + R-Glycerate <-> H+ + ADP + D-Glycerate_3-phosphate  (cytoplasm)

Glutamate metabolism
1. glutamine synthetase, EC 6.3.1.2
   L-Glutamate + ATP + NH4 -> H+ + Orthophosphate + ADP + L-Glutamine  (cytoplasm)
2. glutamate synthase (NADPH), EC 1.4.1.13
   H+ + 2-Oxoglutarate + L-Glutamine + NADPH -> 2 L-Glutamate + NADP  (cytoplasm)

Glyoxylate and dicarboxylate metabolism
1. 2-hydroxy-3-oxopropionate reductase
   NAD + R-Glycerate <-> H+ + NADH + Tartronate_semialdehyde  (cytoplasm)

Glycine, serine, alanine, and threonine metabolism
1. glycine hydroxymethyltransferase, reversible
   Tetrahydrofolate + L-Serine <-> H2O + 5,10-Methylenetetrahydrofolate + Glycine  (cytoplasm)

Respiration
1. hydrogenase IV
   H+ + Formate -> CO2 + H2  (cytoplasm)

Energy Production and Conversion
1. Isocitrate:NADP+ oxidoreductase (decarboxylating)
   NADP + Isocitrate <-> H+ + NADPH + Oxalosuccinate  (cytoplasm)

Lysine metabolism
1. glycine hydroxymethyltransferase, EC 4.1.2.-
   NAD + Tetrahydrofolate + Glycine -> CO2 + NADH + 5,10-Methylenetetrahydrofolate + NH4  (cytoplasm)

Methionine and cysteine metabolism
1. 5-methyltetrahydropteroyltriglutamate--homocysteine S-methyltransferase
   L-Homocysteine + 5-Methyltetrahydropteroyltri-L-glutamate <-> L-Methionine + Tetrahydropteroyltri-L-glutamate  (cytoplasm)

NAD Metabolism
1. NAD(+) synthetase (glutamine-hydrolysing), EC 6.3.5.1
   H2O + ATP + L-Glutamine + Deamino-NAD -> H+ + L-Glutamate + NAD + Pyrophosphate + AMP  (cytoplasm)

Vitamin B6 metabolism
1. pyridoxine 5-phosphate oxidase
   O2 + Pyridoxine_phosphate <-> Pyridoxal_phosphate + H2O2  (cytoplasm)

Riboflavin metabolism
1. diaminohydroxyphosphoribosylaminopryrimidine deaminase (2dhpp)
   H2O + 2,5-Diamino-6-hydroxy-4-5'-phosphoribosylaminopyrimidine -> NH4 + 5-Amino-6-5'-phosphoribosylaminouracil  (cytoplasm)

Thiamine metabolism
1. thiamin phosphatase, EC 3.1.3.2
   H2O + Thiamine_monophosphate <-> Orthophosphate + Thiamine  (cytoplasm)

Phenylalanine, tyrosine and tryptophan biosynthesis
1. phosphoribosylanthranilate isomerase, EC 5.3.1.24
   N-5-Phospho-D-ribosylanthranilate <-> 1-2-Carboxyphenylamino-1-deoxy-D-ribulose_5-phosphate  (cytoplasm)

Vitamins & Cofactor Biosynthesis
1. acyl carrier protein phosphodiesterase, EC 3.1.4.14
   H2O + ACP -> H+ + Apoprotein + Pantetheine_4'-phosphate  (cytoplasm)